2702.170 (emmamglass/Gardnerella_Pangenome): Selenocompound metabolism
Organism: Gardnerella vaginalis
6 reactions and 15 genes.
The model file names no subsystems; reactions are grouped by the subsystem or pathway that their identifiers have in BiGG, VMH, KEGG or MetaCyc, so a group may be only a fragment of its pathway.
Gene identifiers with a prefix, such as pmob:HG718_01310, appear to be sequence matches in KEGG and can belong to other species.

- Selenate + ATP <-> PPi + Adenylylselenate in the cytosol. ATP:selenate adenylyltransferase (EC 2.7.7.4), encoded by pmob:HG718_01310 or abq:ABAZ39_06030 or rpe:RPE_1761 or azt:TSH58p_03810 or gak:X907_0578.
- Selenocysteine + AH2 <-> Selenide + L-Alanine + A in the cytosol. CHLREDRAFT_179884 aminotransferase-like protein [SP:A8JGE3_CHLRE] (EC 4.4.1.16), encoded by cuj:CUL131002_1183c or rvi:RVIR1_05940 or gvg:HMPREF0421_20528.
- Selenite + 3 NADPH + 4 H+ <-> 3 H2O + 3 NADP + Selenide in the cytosol. Hydrogen selenide:NADP+ oxidoreductase (EC 1.8.1.-, 1.8.1.9), encoded by tsm:ASU32_13775 or gvg:HMPREF0421_20118 or cmr:Cycma_1744 or psyh:D0S48_18060.
- Methylselenic acid + 2 NADPH + 3 H+ <-> Methaneselenol + 2 H2O + 2 NADP in the cytosol. methaneselenol:NADP+ oxidoreductase (EC 1.8.1.9), encoded by tsm:ASU32_13775 or gvg:HMPREF0421_20118 or cmr:Cycma_1744 or psyh:D0S48_18060.
- 5-Methyltetrahydropteroyltri-L-glutamate + Selenohomocysteine <-> Tetrahydropteroyltri-L-glutamate + Selenomethionine in the cytosol. 5-methyltetrahydropteroyltri-L-glutamate:L-selenohomocysteine Se-methyltransferase (EC 2.1.1.13, 2.1.1.14), encoded by daa:AKL17_2636 or gvh:HMPREF9231_0819.
- ATP + 2 H+ + Selenomethionine + tRNA(Met) <-> Selenomethionyl-tRNA(Met) + PPi + AMP in the cytosol. Selenomethionine:tRNAMet ligase (AMP-forming) (EC 6.1.1.10), encoded by gvg:HMPREF0421_20283.